IGbbb08_BG11_FBA_withMedia (igorshribeiro/dissertacao-ufma): Streptomycin biosynthesis
Organism: an organism or community that the file does not name
6 reactions and 8 genes.
The model file names no subsystems; reactions are grouped by the subsystem or pathway that their identifiers have in BiGG, VMH, KEGG or MetaCyc, so a group may be only a fragment of its pathway.

1. ATP:D-glucose 6-phosphotransferase (rxn00216_c0), EC 2.7.1.1, 2.7.1.2
   ATP + D-Glucose <=> ADP + H+ + D-glucose-6-phosphate  (cytosol)
   Genes: gene_4119 and gene_3820

2. dTTP:alpha-D-glucose-1-phosphate thymidylyltransferase (rxn01675_c0), EC 2.7.7.24
   Glucose-1-phosphate + TTP => PPi + dTDPglucose  (cytosol)
   Genes: gene_2967

3. dTDPglucose 4,6-hydro-lyase (rxn01997_c0), EC 4.2.1.46
   dTDPglucose => H2O + dTDP-4-oxo-6-deoxy-D-glucose  (cytosol)
   Genes: gene_586

4. dTDP-4-dehydro-6-deoxy-D-glucose 3,5-epimerase (rxn02000_c0), EC 5.1.3.13
   dTDP-4-oxo-6-deoxy-D-glucose <=> dTDP-4-oxo-L-rhamnose  (cytosol)
   Genes: gene_2246 and gene_3810

5. dTDP-6-deoxy-L-mannose:NADP+ 4-oxidoreductase (rxn02003_c0), EC 1.1.1.133
   NADP + dTDP-rhamnose <=> NADPH + H+ + dTDP-4-oxo-L-rhamnose  (cytosol)
   Genes: gene_2520

6. 1D-myo-Inositol 3-phosphate phosphohydrolase (rxn00883_c0), EC 3.1.3.25
   H2O + Inositol 3-phosphate => Phosphate + L-Inositol  (cytosol)
   Genes: gene_309